Pseudomonas_aeruginosa_RMI_SEED_model (liaochen1988/Source_code_for_Pseudomonas_Metabolomics_Paper): Fatty acid biosynthesis
Organism: Pseudomonas aeruginosa
23 reactions and 16 genes.
The model file names no subsystems; reactions are grouped by the subsystem or pathway that their identifiers have in BiGG, VMH, KEGG or MetaCyc, so a group may be only a fragment of its pathway.

- NADH + 2 H+ + (2E)-Dodecenoyl-[acp] -> NAD + Dodecanoyl-ACP in the cytosol_0. Dodecanoyl acyl carrier protein malonyl CoA C acyltransferasedecarboxylating oxoacyl and enoyl reducing (EC 1.3.1.9, 2.3.1.86), encoded by fig|287.6626.peg.4258.
- Dodecanoyl-ACP + Malonyl-acyl-carrierprotein- -> CO2 + 3-oxotetradecanoyl-acp + ACP in the cytosol_0. dodecanoyl acyl carrier protein malonyl acyl carrier protein C acyltransferase decarboxylating (EC 2.3.1.179, 2.3.1.180, 2.3.1.41), encoded by ((fig|287.6626.peg.4569 or fig|287.6626.peg.2173) and fig|287.6626.peg.1793) or fig|287.6626.peg.4470.
- CoA + H+ + hexadecanoyl-acp <-> Palmitoyl-CoA + ACP in the cytosol_0. Acyl carrier protein acetyltransferase, encoded by fig|287.6626.peg.228 or fig|287.6626.peg.2169.
- H+ + Malonyl-CoA + ACP <-> CoA + Malonyl-acyl-carrierprotein- in the cytosol_0. Malonyl CoA acyl carrier protein S malonyltransferase (EC 2.3.1.39, 2.3.1.85, 2.3.1.86), encoded by fig|287.6626.peg.228 or fig|287.6626.peg.2169.
- Butyryl-ACP + Malonyl-acyl-carrierprotein- -> CO2 + 3-Oxohexanoyl-[acp] + ACP in the cytosol_0. butyryl acyl carrier protein malonyl acyl carrier protein C acyltransferase decarboxylating (EC 2.3.1.179, 2.3.1.180, 2.3.1.41), encoded by (fig|287.6626.peg.1793 and (fig|287.6626.peg.2173 or fig|287.6626.peg.4569)) or fig|287.6626.peg.4470.
- H2O + Octanoyl-ACP <-> H+ + octanoate + ACP in the cytosol_0. fatty-acyl-ACP hydrolase (EC 3.1.2.-, 3.1.2.14), encoded by fig|287.6626.peg.1503.
- Acetyl-CoA + ACP <-> CoA + Acetyl-ACP in the cytosol_0. acetyl-CoA:[acyl-carrier-protein] S-acetyltransferase (EC 2.3.1.179, 2.3.1.180, 2.3.1.38), encoded by fig|287.6626.peg.1793 and (fig|287.6626.peg.2173 or fig|287.6626.peg.4569).
- Malonyl-acyl-carrierprotein- + Acetyl-ACP -> CO2 + Acetoacetyl-ACP + ACP in the cytosol_0. Acyl acyl carrier protein malonyl acyl carrier protein C acyltransferase decarboxylating (EC 2.3.1.179, 2.3.1.180, 2.3.1.41), encoded by (fig|287.6626.peg.1793 and (fig|287.6626.peg.2173 or fig|287.6626.peg.4569)) or fig|287.6626.peg.4470.
- H2O + Decanoyl-ACP <-> H+ + Decanoate + ACP in the cytosol_0. fatty-acyl-ACP hydrolase (EC 3.1.2.-, 3.1.2.14), encoded by fig|287.6626.peg.1503.
- H+ + Hexanoyl-ACP + Malonyl-acyl-carrierprotein- -> CO2 + 3-oxooctanoyl-acp + ACP in the cytosol_0. hexanoyl acyl carrier protein malonyl acyl carrier protein C acyltransferase decarboxylating (EC 2.3.1.179, 2.3.1.180, 2.3.1.41), encoded by ((fig|287.6626.peg.2173 or fig|287.6626.peg.4569) and fig|287.6626.peg.1793) or fig|287.6626.peg.4470.
- Decanoyl-ACP + Malonyl-acyl-carrierprotein- -> CO2 + 3-oxododecanoyl-acp + ACP in the cytosol_0. Decanoyl acyl carrier protein malonyl acyl carrier protein C acyltransferase decarboxylating (EC 2.3.1.179, 2.3.1.180, 2.3.1.41), encoded by ((fig|287.6626.peg.4569 or fig|287.6626.peg.2173) and fig|287.6626.peg.1793) or fig|287.6626.peg.4470.
- Myristoyl-ACP + Malonyl-acyl-carrierprotein- -> CO2 + 3-oxohexadecanoyl-acp + ACP in the cytosol_0. Tetradecanoyl acyl carrier protein malonyl acyl carrier protein C acyltransferase decarboxylating (EC 2.3.1.179, 2.3.1.180, 2.3.1.41), encoded by ((fig|287.6626.peg.2173 or fig|287.6626.peg.4569) and fig|287.6626.peg.1793) or fig|287.6626.peg.4470.
- Octanoyl-ACP + Malonyl-acyl-carrierprotein- -> CO2 + 3-oxodecanoyl-acp + ACP in the cytosol_0. Octanoyl acyl carrier protein malonyl acyl carrier protein C acyltransferase decarboxylating (EC 2.3.1.179, 2.3.1.180, 2.3.1.41), encoded by ((fig|287.6626.peg.4569 or fig|287.6626.peg.2173) and fig|287.6626.peg.1793) or fig|287.6626.peg.4470.
- NADH + 2 H+ + (2E)-Decenoyl-[acp] -> NAD + Decanoyl-ACP in the cytosol_0. Decanoyl acyl carrier protein malonyl CoA C acyltransferasedecarboxylating oxoacyl and enoyl reducing (EC 1.3.1.9, 2.3.1.86), encoded by fig|287.6626.peg.4258.
- NADH + 2 H+ + But-2-enoyl-[acyl-carrier protein] -> NAD + Butyryl-ACP in the cytosol_0. Butyryl acyl carrier protein malonyl CoA C acyltransferasedecarboxylating oxoacyl and enoyl reducing (EC 1.3.1.9, 2.3.1.86), encoded by fig|287.6626.peg.4258.
- NADH + H+ + (2E)-Octadecenoyl-[acp] <-> NAD + Stearoyl-[acyl-carrier protein] in the cytosol_0. rxn07579 (EC 1.3.1.-, 1.3.1.9), encoded by fig|287.6626.peg.4258.
- NADH + H+ + (2E)-Octenoyl-[acp] -> NAD + Octanoyl-ACP in the cytosol_0. Octanoyl acyl carrier protein malonyl CoA C acyltransferasedecarboxylating oxoacyl and enoyl reducing (EC 1.3.1.9, 2.3.1.86), encoded by fig|287.6626.peg.4258.
- ATP + CoA + Palmitate -> PPi + AMP + H+ + Palmitoyl-CoA in the cytosol_0. Palmitate:CoA ligase (AMP-forming) (EC 6.2.1.3), encoded by (fig|287.6626.peg.4462 or fig|287.6626.peg.1831 or fig|287.6626.peg.1185 or fig|287.6626.peg.1830) or fig|287.6626.peg.2832.
- ATP + Acetyl-CoA + H2CO3 <-> ADP + Phosphate + H+ + Malonyl-CoA in the cytosol_0. Acetyl-CoA:carbon-dioxide ligase (ADP-forming) (EC 6.4.1.2), encoded by (fig|287.6626.peg.525 or fig|287.6626.peg.3859) or fig|287.6626.peg.524.
- NADH + H+ + (2E)-Hexadecenoyl-[acp] -> NAD + hexadecanoyl-acp in the cytosol_0. Hexadecanoyl acyl carrier protein malonyl CoA C acyltransferasedecarboxylating oxoacyl and enoyl reducing (EC 1.3.1.9, 2.3.1.86), encoded by fig|287.6626.peg.4258.
- NAD + Myristoyl-ACP <-> NADH + 2 H+ + (2E)-Tetradecenoyl-[acp] in the cytosol_0. Tetradecanoyl acyl carrier protein malonyl CoA C acyltransferasedecarboxylating oxoacyl and enoyl reducing (EC 1.3.1.9, 2.3.1.86), encoded by fig|287.6626.peg.4258.
- (2E)-Tetradecenoyl-[acp] + H2O -> HMA in the cytosol_0. (3R)-3-Hydroxypalmitoyl-[acyl-carrier-protein] hydro-lyase (EC 2.3.1.85, 2.3.1.86, 4.2.1.59), encoded by unknown gene.
- NADH + H+ + (2E)-Hexenoyl-[acp] -> NAD + Hexanoyl-ACP in the cytosol_0. Hexanoyl acyl carrier protein malonyl CoA C acyltransferasedecarboxylating oxoacyl and enoyl reducing (EC 1.3.1.9, 2.3.1.86), encoded by fig|287.6626.peg.4258.